A KEGG organism pathway
Organism: Klebsiella pneumoniae CG43 (Prokaryotes > Bacteria > Enterobacteria > Klebsiella)
The steps and any description are KEGG's general ones. This genome's genes are matched to them by orthology.

Reaction sequence 1:
Step 1: 5-Phospho-alpha-D-ribose 1-diphosphate <=> 1-(5-Phospho-D-ribosyl)-ATP. 1-(5-Phospho-D-ribosyl)-ATP + Diphosphate <=> ATP + 5-Phospho-alpha-D-ribose 1-diphosphate (R01071, EC 2.4.2.17). Catalysed by ATP phosphoribosyltransferase: hisG (D364_12640).
Step 2: 1-(5-Phospho-D-ribosyl)-ATP => Phosphoribosyl-AMP. 1-(5-Phospho-D-ribosyl)-ATP + H2O <=> Phosphoribosyl-AMP + Diphosphate (R04035, EC 3.6.1.31). Catalysed by phosphoribosyl-AMP cyclohydrolase / phosphoribosyl-ATP pyrophosphohydrolase: D364_12675.
Step 3: Phosphoribosyl-AMP => 5-(5-Phospho-D-ribosylaminoformimino)-1-(5-phosphoribosyl)-imidazole-4-carboxamide. Phosphoribosyl-AMP + H2O <=> 5-(5-Phospho-D-ribosylaminoformimino)-1-(5-phosphoribosyl)-imidazole-4-carboxamide (R04037, EC 3.5.4.19). Catalysed by phosphoribosyl-AMP cyclohydrolase / phosphoribosyl-ATP pyrophosphohydrolase: D364_12675.
Step 4: 5-(5-Phospho-D-ribosylaminoformimino)-1-(5-phosphoribosyl)-imidazole-4-carboxamide <=> N-(5'-Phospho-D-1'-ribulosylformimino)-5-amino-1-(5''-phospho-D-ribosyl)-4-imidazolecarboxamide (R04640, EC 5.3.1.16). Catalysed by phosphoribosylformimino-5-aminoimidazole carboxamide ribotide isomerase: D364_12665.
Step 5: N-(5'-Phospho-D-1'-ribulosylformimino)-5-amino-1-(5''-phospho-D-ribosyl)-4-imidazolecarboxamide => D-erythro-1-(Imidazol-4-yl)glycerol 3-phosphate. N-(5'-Phospho-D-1'-ribulosylformimino)-5-amino-1-(5''-phospho-D-ribosyl)-4-imidazolecarboxamide + L-Glutamine <=> D-erythro-1-(Imidazol-4-yl)glycerol 3-phosphate + 1-(5'-Phosphoribosyl)-5-amino-4-imidazolecarboxamide + L-Glutamate (R04558, EC 4.3.2.10). Catalysed by imidazole glycerol-phosphate synthase subunit HisF: D364_12670; imidazole glycerol-phosphate synthase subunit HisH: hisH (D364_12660).
Step 6: D-erythro-1-(Imidazol-4-yl)glycerol 3-phosphate => 3-(Imidazol-4-yl)-2-oxopropyl phosphate. D-erythro-1-(Imidazol-4-yl)glycerol 3-phosphate <=> 3-(Imidazol-4-yl)-2-oxopropyl phosphate + H2O (R03457, EC 4.2.1.19). Catalysed by imidazoleglycerol-phosphate dehydratase / histidinol-phosphatase: D364_12655.
Step 7: 3-(Imidazol-4-yl)-2-oxopropyl phosphate <=> L-Histidinol phosphate. L-Histidinol phosphate + 2-Oxoglutarate <=> 3-(Imidazol-4-yl)-2-oxopropyl phosphate + L-Glutamate (R03243, EC 2.6.1.9). Catalysed by histidinol-phosphate aminotransferase: D364_12650.
Step 8: L-Histidinol phosphate => L-Histidinol. L-Histidinol phosphate + H2O <=> L-Histidinol + Orthophosphate (R03013, EC 3.1.3.15). Catalysed by imidazoleglycerol-phosphate dehydratase / histidinol-phosphatase: D364_12655.
Step 9: L-Histidinol => L-Histidinal. L-Histidinol + NAD+ <=> L-Histidinal + NADH + H+ (R03012, EC 1.1.1.23). Catalysed by histidinol dehydrogenase: hisD (D364_12645).
Step 10: L-Histidinal => L-Histidine. L-Histidinal + H2O + NAD+ <=> L-Histidine + NADH + H+ (R01163, EC 1.1.1.23). Catalysed by histidinol dehydrogenase: hisD.

Reaction sequence 2 (genes listed for only part of it):
Step 1: L-Histidine => Urocanate. L-Histidine <=> Urocanate + Ammonia (R01168, EC 4.3.1.3). Catalysed by histidine ammonia-lyase: D364_04150.
Step 2: Urocanate => 4-Imidazolone-5-propanoate. 4-Imidazolone-5-propanoate <=> Urocanate + H2O (R02914, EC 4.2.1.49). Catalysed by urocanate hydratase: D364_04145.
Step 3: 4-Imidazolone-5-propanoate => N-Formimino-L-glutamate. 4-Imidazolone-5-propanoate + H2O <=> N-Formimino-L-glutamate (R02288, EC 3.5.2.7). Catalysed by imidazolonepropionase: D364_04130.
Step 4: N-Formimino-L-glutamate => N-Formyl-L-glutamate. Reaction R02286. No gene is listed for this step.
Step 5: N-Formyl-L-glutamate => L-Glutamate. Reaction R00525. No gene is listed for this step.
  Alternative to steps 4-5: N-Formimino-L-glutamate => L-Glutamate. N-Formimino-L-glutamate + H2O <=> L-Glutamate + Formamide (R02285, EC 3.5.3.8). Catalysed by formiminoglutamase: D364_04135.

Further reactions:
  L-Glutamate + L-Cysteine => gamma-L-Glutamyl-L-cysteine. ATP + L-Glutamate + L-Cysteine <=> ADP + Orthophosphate + gamma-L-Glutamyl-L-cysteine (R00894, EC 6.3.2.2). Catalysed by glutamate---cysteine ligase: D364_15395.

This pathway is Histidine metabolism - Klebsiella pneumoniae CG43.
KEGG pathway kpi00340
Class: Metabolism > Amino acid metabolism

Modules complete in this genome:
  Histidine biosynthesis, PRPP => histidine (M00026)
  Histidine degradation, histidine => N-formiminoglutamate => glutamate (M00045)
